One subsystem of AGORA 1.03 Bacteroides graminisolvens DSM 19988, a genome-scale metabolic model of Bacteroides graminisolvens DSM 19988: 126 reactions and 59 genes.

- meso-2,6-Diaminoheptanedioate [extracellular space] + H+ [extracellular space] ⇌ meso-2,6-Diaminoheptanedioate [cytosol] + H+ [cytosol]. meso-2,6-Diaminoheptanedioate transport via proton symport, reversible, no gene assigned.
- 2-Demethylmenaquinone 8 [extracellular space] + ATP [cytosol] + H2O [cytosol] → 2-Demethylmenaquinone 8 [cytosol] + ADP [cytosol] + H+ [cytosol] + phosphate [cytosol]. 2-Demethylmenaquinone 8 uptake via ABC transporter, no gene assigned.
- 2-Oxobutanoate [extracellular space] + H+ [extracellular space] ⇌ 2-Oxobutanoate [cytosol] + H+ [cytosol]. 2-Oxobutanoate transport via proton symport, reversible, no gene assigned.
- 4-Aminobenzoate [extracellular space] + H+ [extracellular space] → 4-Aminobenzoate [cytosol] + H+ [cytosol]. 4-aminobenzoic acid transport via proton symport, no gene assigned.
- 4-hydroxybenzoate [extracellular space] + H+ [extracellular space] ⇌ 4-hydroxybenzoate [cytosol] + H+ [cytosol]. 4-Hydroxybenzoate transport via proton symport, no gene assigned.
- acetaldehyde [extracellular space] ⇌ acetaldehyde [cytosol]. Acetaldehyde Reversible Transport, no gene assigned.
- acetate [extracellular space] + H+ [extracellular space] ⇌ acetate [cytosol] + H+ [cytosol]. Acetate Reversible Transport via Proton Symport, no gene assigned.
- Adenine [extracellular space] + H+ [extracellular space] ⇌ Adenine [cytosol] + H+ [cytosol]. adenine transport in via proton symport, reversible, no gene assigned.
- Adenosine [extracellular space] + H+ [extracellular space] ⇌ Adenosine [cytosol] + H+ [cytosol]. Adenosine Transport Cnt3, encoded by g.207058.CDS.280.
- Adenosylcobalamin [extracellular space] + ATP [cytosol] + H2O [cytosol] → Adenosylcobalamin [cytosol] + ADP [cytosol] + H+ [cytosol] + phosphate [cytosol]. Adenosylcobalamin transport via ABC system, encoded by unknown gene and g.207058.CDS.1616 and g.207058.CDS.1449.
- AMP [extracellular space] + H+ [extracellular space] → AMP [cytosol] + H+ [cytosol]. AMP transport in via proton symport, irreversible, no gene assigned.
- L-arabinose [extracellular space] + ATP [cytosol] + H2O [cytosol] → ADP [cytosol] + L-arabinose [cytosol] + H+ [cytosol] + phosphate [cytosol]. L-arabinose transport via ABC system (EC 3.6.3.17), no gene assigned.
- L-argininium(1+) [extracellular space] + H+ [extracellular space] → L-argininium(1+) [cytosol] + H+ [cytosol]. L arginine transport in via proton symport, no gene assigned.
- Arsenobetaine [extracellular space] + ATP [cytosol] + H2O [cytosol] → ADP [cytosol] + Arsenobetaine [cytosol] + H+ [cytosol] + phosphate [cytosol]. arsenobetaine transport in via ABC system, encoded by g.207058.CDS.1503 and g.207058.CDS.1078 and g.207058.CDS.1120.
- L-asparagine [extracellular space] + H+ [extracellular space] ⇌ L-asparagine [cytosol] + H+ [cytosol]. L-asparagine reversible transport via proton symport, no gene assigned.
- L-aspartate(1-) [extracellular space] + H+ [extracellular space] ⇌ L-aspartate(1-) [cytosol] + H+ [cytosol]. L-aspartate reversible transport via proton symport, no gene assigned.
- calcium(2+) [extracellular space] + H+ [cytosol] → calcium(2+) [cytosol] + H+ [extracellular space]. Calcium transport via proton antiport, irreversible, encoded by unknown gene.
- ATP [cytosol] + Cob(I)alamin [extracellular space] + H2O [cytosol] → ADP [cytosol] + Cob(I)alamin [cytosol] + H+ [cytosol] + phosphate [cytosol]. Cob(1)alamin transport via ABC system (EC 3.6.3.33), encoded by unknown gene and g.207058.CDS.1616 and unknown gene and g.207058.CDS.1449.
- ATP [cytosol] + Cob(II)alamin [extracellular space] + H2O [cytosol] → ADP [cytosol] + Cob(II)alamin [cytosol] + H+ [cytosol] + phosphate [cytosol]. Cob(II)alamin transport via ABC system, encoded by unknown gene and g.207058.CDS.1616 and g.207058.CDS.1449.
- ATP [cytosol] + Cadmium [cytosol] + H2O [cytosol] → ADP [cytosol] + Cadmium [extracellular space] + H+ [cytosol] + phosphate [cytosol]. cadmium transport out via ABC system (EC 3.6.3.3, 3.6.3.46), encoded by g.207058.CDS.984 or g.207058.CDS.1416.
- Cadmium [cytosol] + H+ [extracellular space] + potassium [extracellular space] ⇌ Cadmium [extracellular space] + H+ [cytosol] + potassium [cytosol]. cadmium transport out via antiport, reversible, encoded by g.207058.CDS.2955 or g.207058.CDS.162.
- potassium [extracellular space] ⇌ potassium [cytosol]. potassium transport via uniport reversible (facilitated diffusion), encoded by g.207058.CDS.1747.
- H+ [extracellular space] + potassium [cytosol] → H+ [cytosol] + potassium [extracellular space]. potassium proton antiporter irreversible, encoded by g.207058.CDS.1748 or g.207058.CDS.713 or g.207058.CDS.593 or g.207058.CDS.1213.
- H+ [extracellular space] + potassium [extracellular space] + Zinc [cytosol] ⇌ H+ [cytosol] + potassium [cytosol] + Zinc [extracellular space]. Zinc transport out via antiport, encoded by g.207058.CDS.2955 or g.207058.CDS.162.
- ATP [cytosol] + H2O [cytosol] + Zinc [extracellular space] → ADP [cytosol] + H+ [cytosol] + phosphate [cytosol] + Zinc [cytosol]. zinc transport via ABC system (EC 3.6.3.5), encoded by g.207058.CDS.625 and g.207058.CDS.38 and g.207058.CDS.649.
- ATP [cytosol] + cellobiose [extracellular space] + H2O [cytosol] → ADP [cytosol] + cellobiose [cytosol] + H+ [cytosol] + phosphate [cytosol]. Cellobiose transport via ATP transporter, no gene assigned.
- L-cysteinylglycine [extracellular space] + 2 H+ [extracellular space] → L-cysteinylglycine [cytosol] + 2 H+ [cytosol]. Cys-Gly Transport in via Proton Symport, no gene assigned.
- chorismate [extracellular space] + H+ [extracellular space] ⇌ chorismate [cytosol] + H+ [cytosol]. chorismate transport in/out via proton symport, no gene assigned.
- ATP [cytosol] + N,N-diacetylchitobiose [extracellular space] + H2O [cytosol] → ADP [cytosol] + N,N-diacetylchitobiose [cytosol] + H+ [cytosol] + phosphate [cytosol]. Chitobiose transport via ABC system, no gene assigned.
- CO2 [extracellular space] ⇌ CO2 [cytosol]. CO2 Transporter via Diffusion, encoded by unknown gene.
- chromate [cytosol] + H+ [extracellular space] ⇌ chromate [extracellular space] + H+ [cytosol]. chromate transport out via proton antiport, encoded by g.207058.CDS.2904 or g.207058.CDS.2334.
- cytosine [extracellular space] + H+ [extracellular space] → cytosine [cytosol] + H+ [cytosol]. cytosine transport in via proton symport, no gene assigned.
- ATP [cytosol] + crotonobetaine [extracellular space] + H2O [cytosol] → ADP [cytosol] + crotonobetaine [cytosol] + H+ [cytosol] + phosphate [cytosol]. Crotono-betaine ABC transport, encoded by g.207058.CDS.1078 and g.207058.CDS.1503 and g.207058.CDS.1120.
- Cytidine [extracellular space] + H+ [extracellular space] ⇌ Cytidine [cytosol] + H+ [cytosol]. Cytidine Transport in via Proton Symport, Reversible, encoded by g.207058.CDS.280.
- 2-deoxyadenosine [extracellular space] + H+ [extracellular space] ⇌ 2-deoxyadenosine [cytosol] + H+ [cytosol]. deoxyadenosine transport in via proton symport reversible, encoded by g.207058.CDS.280 and unknown gene.
- Deoxycytidine [extracellular space] + H+ [extracellular space] ⇌ Deoxycytidine [cytosol] + H+ [cytosol]. deoxycytidine transport in via proton symport reversible, encoded by g.207058.CDS.280.
- Deoxyguanosine [extracellular space] + H+ [extracellular space] → Deoxyguanosine [cytosol] + H+ [cytosol]. deoxyguanosine transport in via proton symport, encoded by g.207058.CDS.280.
- Deoxyinosine [extracellular space] + H+ [extracellular space] → Deoxyinosine [cytosol] + H+ [cytosol]. deoxyinosine transport in via proton symport, encoded by g.207058.CDS.280.
- Deoxyuridine [extracellular space] + H+ [extracellular space] → Deoxyuridine [cytosol] + H+ [cytosol]. deoxyuridine transport in via proton symport, encoded by g.207058.CDS.280.
- H+ [extracellular space] + (R)-lactate [extracellular space] ⇌ H+ [cytosol] + (R)-lactate [cytosol]. D-Lactate Transport via Proton Symport, no gene assigned.
- ATP [cytosol] + Fe2+ [extracellular space] + H2O [cytosol] → ADP [cytosol] + Fe2+ [cytosol] + H+ [cytosol] + phosphate [cytosol]. iron (II) transport via ABC system, encoded by g.207058.CDS.2001.
- 2 Fe2+ + H+ + NAD+ ⇌ 2 Fe3+ + NADH in the cytosol. Fe2 NAD oxidoreductase, encoded by g.207058.CDS.1726 or g.207058.CDS.739.
- ATP [cytosol] + Fe3+ [extracellular space] + H2O [cytosol] → ADP [cytosol] + Fe3+ [cytosol] + H+ [cytosol] + phosphate [cytosol]. iron (III) transport via ABC system (EC 3.6.3.30), encoded by unknown gene.
- ATP [cytosol] + 2 Citrate [extracellular space] + Fe3+ [extracellular space] + H2O [cytosol] → ADP [cytosol] + 2 Citrate [cytosol] + Fe3+ [cytosol] + H+ [cytosol] + phosphate [cytosol]. iron (III) dicitrate transport via ABC system, encoded by g.207058.CDS.2975.
- ATP [cytosol] + Folate [extracellular space] + H2O [cytosol] → ADP [cytosol] + Folate [cytosol] + H+ [cytosol] + phosphate [cytosol]. Folate transport via ECF transporter, no gene assigned.
- Formate [extracellular space] + H+ [extracellular space] ⇌ Formate [cytosol] + H+ [cytosol]. formate transport in via proton symport, no gene assigned.
- D-Fructose [extracellular space] + H+ [extracellular space] ⇌ D-Fructose [cytosol] + H+ [cytosol]. D-fructose transport in via proton symport reversible, no gene assigned.
- D-Galacturonate [cytosol] + H+ [cytosol] ⇌ D-Galacturonate [extracellular space] + H+ [extracellular space]. galacturonate transport in via proton symport, encoded by g.207058.CDS.69.
- ATP [cytosol] + D-Galactose [extracellular space] + H2O [cytosol] → ADP [cytosol] + D-Galactose [cytosol] + H+ [cytosol] + phosphate [cytosol]. D-galactose transport via ABC system (EC 3.6.3.17), no gene assigned.
- ATP [cytosol] + gamma-butyrobetaine [extracellular space] + H2O [cytosol] → ADP [cytosol] + gamma-butyrobetaine [cytosol] + H+ [cytosol] + phosphate [cytosol]. gbbtn[c] ABC transport, encoded by g.207058.CDS.1078 and g.207058.CDS.1503 and g.207058.CDS.1120.
- glycolaldehyde [extracellular space] ⇌ glycolaldehyde [cytosol]. Glycoaldehydye reversible transport, no gene assigned.
- D-glucuronate [extracellular space] + H+ [extracellular space] ⇌ D-glucuronate [cytosol] + H+ [cytosol]. glucuronate transport in via proton symport, encoded by g.207058.CDS.69.
- ATP [cytosol] + D-glucose [extracellular space] + H2O [cytosol] → ADP [cytosol] + D-glucose [cytosol] + H+ [cytosol] + phosphate [cytosol]. D-glucose transport via ABC system (EC 3.6.3.17), no gene assigned.
- L-glutamine [extracellular space] + H+ [extracellular space] ⇌ L-glutamine [cytosol] + H+ [cytosol]. L-glutamine reversible transport via proton symport, no gene assigned.
- L-glutamate(1-) [extracellular space] + H+ [extracellular space] ⇌ L-glutamate(1-) [cytosol] + H+ [cytosol]. L-glutamate transport via proton symport, reversible, encoded by g.207058.CDS.77 or g.207058.CDS.1278.
- ATP [cytosol] + glycine betaine [extracellular space] + H2O [cytosol] → ADP [cytosol] + glycine betaine [cytosol] + H+ [cytosol] + phosphate [cytosol]. Glycine betaine transport via ABC system, encoded by (g.207058.CDS.1503 and g.207058.CDS.1078 and g.207058.CDS.1120) or g.207058.CDS.1078.
- glycolate [extracellular space] + H+ [extracellular space] ⇌ glycolate [cytosol] + H+ [cytosol]. glycolate transport via proton symport, reversible, no gene assigned.
- Glycerol [cytosol] ⇌ Glycerol [extracellular space]. Glycerol Transport via Channel, no gene assigned.
- Guanosine [extracellular space] + H+ [extracellular space] ⇌ Guanosine [cytosol] + H+ [cytosol]. Guanosine Transport in via Proton Symport Reversible, encoded by g.207058.CDS.280.
- Oxidized glutathione [extracellular space] → Oxidized glutathione [cytosol]. oxidized glutathione irreversible uniport, encoded by unknown gene.
- Guanine [extracellular space] ⇌ Guanine [cytosol]. Transport of Guanine, no gene assigned.
- Guanine [extracellular space] + H+ [extracellular space] → Guanine [cytosol] + H+ [cytosol]. guanine transport in via proton symport, no gene assigned.
- H2O [extracellular space] ⇌ H2O [cytosol]. H2O Transport via Diffusion, encoded by unknown gene.
- Hydrogen [cytosol] ⇌ Hydrogen [extracellular space]. hydrogen transport, no gene assigned.
- ATP [cytosol] + H2O [cytosol] + Protoheme [extracellular space] → ADP [cytosol] + H+ [cytosol] + Protoheme [cytosol] + phosphate [cytosol]. Heme transport via ABC system (EC 3.6.3.41), encoded by unknown gene.
- ATP [cytosol] + H2O [cytosol] + Hg2+ [cytosol] → ADP [cytosol] + H+ [cytosol] + Hg2+ [extracellular space] + phosphate [cytosol]. Mercury (Hg+2) ABC transporter, encoded by g.207058.CDS.984 or g.207058.CDS.1416.
- Hypoxanthine [extracellular space] → Hypoxanthine [cytosol]. Hypoxanthine transport irreversible, encoded by g.207058.CDS.2636.
- H+ [extracellular space] + Indole [extracellular space] ⇌ H+ [cytosol] + Indole [cytosol]. Indole transport via proton symport, reversible, no gene assigned.
- H+ [extracellular space] + Inosine [extracellular space] ⇌ H+ [cytosol] + Inosine [cytosol]. Inosine Transport in via Proton Symport, Reversible, encoded by g.207058.CDS.280.
- ATP [cytosol] + H2O [cytosol] + Lactose [extracellular space] → ADP [cytosol] + H+ [cytosol] + Lactose [cytosol] + phosphate [cytosol]. lactose transport via ABC system (import), no gene assigned.
- H+ [extracellular space] + L-lysinium(1+) [cytosol] ⇌ H+ [cytosol] + L-lysinium(1+) [extracellular space]. L-lysine transport out via proton antiport reversible, encoded by g.207058.CDS.2712.
- ATP [cytosol] + H2O [cytosol] + Maltose [extracellular space] → ADP [cytosol] + H+ [cytosol] + Maltose [cytosol] + phosphate [cytosol]. maltose transport via ABC system (EC 3.6.3.19), no gene assigned.
- ATP [cytosol] + H2O [cytosol] + D-Mannose [extracellular space] → ADP [cytosol] + H+ [cytosol] + D-Mannose [cytosol] + phosphate [cytosol]. mannose transport via ABC transporter, no gene assigned.
- ATP [cytosol] + H2O [cytosol] + Melibiose [extracellular space] → ADP [cytosol] + H+ [cytosol] + Melibiose [cytosol] + phosphate [cytosol]. melibiose transport via ABC system (import), no gene assigned.
- methanol [extracellular space] ⇌ methanol [cytosol]. Methanol Diffusion, no gene assigned.
- L-Methionine Sulfoxide + Reduced thioredoxin ⇌ H2O + L-methionine + Oxidized thioredoxin in the cytosol. L-methionine-S-oxide reductase, reversible, encoded by g.207058.CDS.135 or g.207058.CDS.1257.
- H+ [extracellular space] + L-methionine [extracellular space] ⇌ H+ [cytosol] + L-methionine [cytosol]. L-methionine reversible transport via proton symport, no gene assigned.
- Menaquinone 8 [cytosol] ⇌ Menaquinone 8 [extracellular space]. Menaquinone Secretion/ Uptake (Menaquinone 8), no gene assigned.
- H+ [extracellular space] + Mn2+ [extracellular space] → H+ [cytosol] + Mn2+ [cytosol]. manganese transport in via proton symport, encoded by g.207058.CDS.1420.
- Nitrogen [extracellular space] ⇌ Nitrogen [cytosol]. Nitrogen transport, diffusion, no gene assigned.
- H+ [cytosol] + Nicotinate [cytosol] ⇌ H+ [extracellular space] + Nicotinate [extracellular space]. Nicotinic acid transport by proton symport reversible, no gene assigned.
- H+ [extracellular space] + Sodium [cytosol] ⇌ H+ [cytosol] + Sodium [extracellular space]. Sodium Proton Antiporter (H:Na Is 1:1), encoded by g.207058.CDS.1953 or g.207058.CDS.354 or (unknown gene and g.207058.CDS.354).
- H+ [cytosol] + Nicotinamide [cytosol] ⇌ H+ [extracellular space] + Nicotinamide [extracellular space]. Nicotinamide transport by proton symport reversible, no gene assigned.
- Ammonium [extracellular space] ⇌ Ammonium [cytosol]. Transport of Ammonium ion, encoded by g.207058.CDS.1491.
- O2 [extracellular space] ⇌ O2 [cytosol]. O2 Transport (Diffusion), encoded by unknown gene.
- octadecanoate (n-C18:0) [extracellular space] ⇌ octadecanoate (n-C18:0) [cytosol]. Fatty Acid Transport via Diffusion, no gene assigned.
- octadecenoate (n-C18:1) [extracellular space] ⇌ octadecenoate (n-C18:1) [cytosol]. Fatty Acid Transport via Diffusion, no gene assigned.
- H+ [extracellular space] + Ornithine [extracellular space] ⇌ H+ [cytosol] + Ornithine [cytosol]. orntithine reversible transport in via proton symport, no gene assigned.
- ATP [cytosol] + H2O [cytosol] + Lead [cytosol] → ADP [cytosol] + H+ [cytosol] + Lead [extracellular space] + phosphate [cytosol]. Lead (Pb+2) ABC transporter, encoded by g.207058.CDS.1416 or g.207058.CDS.984.
- H+ [extracellular space] + L-phenylalanine [extracellular space] ⇌ H+ [cytosol] + L-phenylalanine [cytosol]. L-phenylalanine reversible transport via proton symport, no gene assigned.
- ATP [cytosol] + H2O [cytosol] + phosphate [extracellular space] → ADP [cytosol] + H+ [cytosol] + 2 phosphate [cytosol]. phosphate transport via ABC system (EC 3.6.3.27), encoded by g.207058.CDS.2151 and g.207058.CDS.2116 and g.207058.CDS.2036 and g.207058.CDS.2397.
- H+ [extracellular space] + phosphate [extracellular space] ⇌ H+ [cytosol] + phosphate [cytosol]. Transport of Orthophosphate, encoded by g.207058.CDS.2770 or g.207058.CDS.1543.
- 3 Sodium [extracellular space] + phosphate [extracellular space] → 3 Sodium [cytosol] + phosphate [cytosol]. PIt7ir, encoded by g.207058.CDS.2248.
- H+ [cytosol] + propionate [cytosol] ⇌ H+ [extracellular space] + propionate [extracellular space]. Propionate transport via proton symport reversible, no gene assigned.
- H+ [cytosol] + Diphosphate [cytosol] → H+ [extracellular space] + Diphosphate [extracellular space]. Diphosphate export via proton symport, encoded by g.207058.CDS.2770 or g.207058.CDS.1543.
- H+ [extracellular space] + L-proline [extracellular space] ⇌ H+ [cytosol] + L-proline [cytosol]. L-Proline Reversible Transport via Proton Symport, no gene assigned.
- Sodium [extracellular space] + L-proline [extracellular space] → Sodium [cytosol] + L-proline [cytosol]. Na+/Proline-L Symporter, encoded by g.207058.CDS.2170.
- ATP [cytosol] + H2O [cytosol] + Putrescine [extracellular space] → ADP [cytosol] + H+ [cytosol] + phosphate [cytosol] + Putrescine [cytosol]. Putrescine-ABC transport (EC 3.6.3.31), encoded by unknown gene and g.207058.CDS.2169 and g.207058.CDS.2419 and g.207058.CDS.2342 and g.207058.CDS.2937 and unknown genes.
- ATP [cytosol] + H2O [cytosol] + Ubiquinone-8 [extracellular space] → ADP [cytosol] + H+ [cytosol] + phosphate [cytosol] + Ubiquinone-8 [cytosol]. Ubiquinone-8 uptake via ABC transporter, no gene assigned.
- ATP [cytosol] + H2O [cytosol] + Raffinose [extracellular space] → ADP [cytosol] + H+ [cytosol] + phosphate [cytosol] + Raffinose [cytosol]. raffinose transport via ABC system (import), no gene assigned.
- H+ [extracellular space] + L-Rhamnose [extracellular space] ⇌ H+ [cytosol] + L-Rhamnose [cytosol]. L-rhamnose transport via proton symport, encoded by g.207058.CDS.2.
- Phosphoenolpyruvate [cytosol] + Salicin [extracellular space] → pyruvate [cytosol] + Salicin 6-phosphate [cytosol]. salicin transport via PEP:Pyr PTS, no gene assigned.
- H+ [extracellular space] + L-serine [extracellular space] ⇌ H+ [cytosol] + L-serine [cytosol]. L-serine reversible transport via proton symport, no gene assigned.
- ATP [cytosol] + H2O [cytosol] + Siroheme [extracellular space] → ADP [cytosol] + H+ [cytosol] + phosphate [cytosol] + Siroheme [cytosol]. Siroheme transport via ABC system, no gene assigned.
- H+ [extracellular space] + sulfate [extracellular space] ⇌ H+ [cytosol] + sulfate [cytosol]. sulfate transport in via proton symport, encoded by g.207058.CDS.950.
- ATP [cytosol] + H2O [cytosol] + Spermidine [extracellular space] → ADP [cytosol] + H+ [cytosol] + phosphate [cytosol] + Spermidine [cytosol]. spermidine transport via ABC system (EC 3.6.3.31), encoded by g.207058.CDS.2937 and unknown genes and g.207058.CDS.2342 and g.207058.CDS.2419 and g.207058.CDS.2169.
- H+ [extracellular space] + Succinate [extracellular space] ⇌ H+ [cytosol] + Succinate [cytosol]. succinate transport via proton symport, no gene assigned.
- H+ [extracellular space] + Sucrose [extracellular space] → H+ [cytosol] + Sucrose [cytosol]. sucrose transport in via proton symport, no gene assigned.
- H+ [extracellular space] + Thymidine [extracellular space] ⇌ H+ [cytosol] + Thymidine [cytosol]. Thymidine Transport in via Proton Symport Reversible, encoded by g.207058.CDS.280.
- H+ [cytosol] + Thiamin [extracellular space] ⇌ H+ [extracellular space] + Thiamin [cytosol]. Thiamine Transport in via Proton Antiport, encoded by unknown gene.
- H+ [extracellular space] + L-threonine [extracellular space] ⇌ H+ [cytosol] + L-threonine [cytosol]. L-threonine reversible transport via proton symport, no gene assigned.
- H+ [extracellular space] + L-tryptophan [extracellular space] ⇌ H+ [cytosol] + L-tryptophan [cytosol]. L-tryptophan reversible transport via proton symport, no gene assigned.
- H+ [extracellular space] + uracil [extracellular space] → H+ [cytosol] + uracil [cytosol]. uracil transport in via proton symport, encoded by g.207058.CDS.460.
- H+ [extracellular space] + Uridine [extracellular space] ⇌ H+ [cytosol] + Uridine [cytosol]. Uridine Transport in via Proton Symport Reversible, encoded by g.207058.CDS.280.
- H+ [extracellular space] + L-valine [extracellular space] ⇌ H+ [cytosol] + L-valine [cytosol]. L-valine reversible transport via proton symport, no gene assigned.
- H+ [extracellular space] + Xanthine [extracellular space] → H+ [cytosol] + Xanthine [cytosol]. xanthine transport in via proton symport, encoded by g.207058.CDS.3121 or g.207058.CDS.788.
- ATP [cytosol] + H2O [cytosol] + aldehydo-D-xylose [extracellular space] → ADP [cytosol] + H+ [cytosol] + phosphate [cytosol] + aldehydo-D-xylose [cytosol]. D-xylose transport via ABC system, no gene assigned.
- aldehydo-D-xylose [extracellular space] ⇌ aldehydo-D-xylose [cytosol]. D-Xylose Reversible Transport, encoded by (g.207058.CDS.2153 or g.207058.CDS.1649) or (unknown gene and g.207058.CDS.1080).
- L-glutamate(1-) [extracellular space] + Sodium [extracellular space] → L-glutamate(1-) [cytosol] + Sodium [cytosol]. Major Facilitator (Mfs) Tcdb:2.A.18.6.3, encoded by g.207058.CDS.77 or g.207058.CDS.1278.
- Chloride [extracellular space] ⇌ Chloride [cytosol]. Major Facilitator(MFS) TCDB:2.A.1.14.6, encoded by g.207058.CDS.1219.
- Co2+ [cytosol] ⇌ Co2+ [extracellular space]. cobalt transport in/out via permease (no H+), encoded by g.207058.CDS.291 or g.207058.CDS.1266.
- ATP [cytosol] + Co2+ [extracellular space] + H2O [cytosol] → ADP [cytosol] + Co2+ [cytosol] + H+ [cytosol] + phosphate [cytosol]. Cobalt transport via ABC system, no gene assigned.
- ATP [cytosol] + Cu2+ [extracellular space] + H2O [cytosol] → ADP [cytosol] + Cu2+ [cytosol] + H+ [cytosol] + phosphate [cytosol]. Copper transport via ABC system (EC 3.6.3.4), encoded by g.207058.CDS.1416 or g.207058.CDS.984.
- ATP [cytosol] + Cu2+ [cytosol] + H2O [cytosol] → ADP [cytosol] + Cu2+ [extracellular space] + H+ [cytosol] + phosphate [cytosol]. Copper export via ATPase (EC 3.6.3, 3.6.3.4), encoded by g.207058.CDS.1416 or g.207058.CDS.984.
- ATP [cytosol] + H2O [cytosol] + magnesium [extracellular space] → ADP [cytosol] + H+ [cytosol] + magnesium [cytosol] + phosphate [cytosol]. magnesium transport via ABC system (EC 3.6.3.2), encoded by unknown gene.
- magnesium [cytosol] ⇌ magnesium [extracellular space]. magnesium transport in/out via permease (no H+), encoded by g.207058.CDS.700 or (g.207058.CDS.291 or g.207058.CDS.1266).

Subsystem: Transport, extracellular